One subsystem of SRR9274620.asm1 (Gibbons-Lab/2021_microbiome_course_data), a genome-scale metabolic model of an organism or community that the file does not name: 25 reactions and 15 genes.
The model file names no subsystems; reactions are grouped by the subsystem or pathway that their identifiers have in BiGG, VMH, KEGG or MetaCyc, so a group may be only a fragment of its pathway.

- Acetyl-CoA + L-Homoserine -> O Acetyl L homoserine + CoA in the cytosol. Homoserine O trans acetylase (EC 2.3.1.31), encoded by k141_29_61 or k141_37_354. Rhea 13701, 13702; KEGG R01776; MetaNetX MNXR100736.
- O Acetyl L homoserine + Methanethiol -> Acetate + H+ + L-Methionine in the cytosol. O acetylhomoserine  thiol  lyase (EC 2.5.1.49), encoded by k141_37_354 or (k141_37_472 and k141_37_542). Rhea 10048, 10049; KEGG R00651; MetaNetX MNXR95634.
- Acetate + H+ + L-Homocysteine + Sulfite + Oxidized thioredoxin -> O Acetyl L homoserine + Reduced thioredoxin + Thiosulfate in the cytosol. HCYSS2, encoded by k141_37_354.
- O Acetyl L homoserine + Hydrogen sulfide -> Acetate + H+ + L-Homocysteine in the cytosol. O acetylhomoserine  thiol  lyase (EC 2.5.1.49), encoded by k141_37_354 or k141_37_471 or k141_37_542. Rhea 27822, 27823; KEGG R01287; MetaNetX MNXR95631.
- O Acetyl L homoserine + L-Cysteine <-> Acetate + L-Cystathionine + H+ in the cytosol. Metb1 (rev) (EC 2.5.1.48), encoded by k141_37_454 or k141_37_471. Rhea 30931, 30932; KEGG R03217; MetaNetX MNXR95637.
- L-Cystathionine + H2O -> 2-Oxobutanoate + L-Cysteine + Ammonium in the cytosol. Cystathionine g lyase (EC 4.4.1.1), encoded by k141_37_454 or k141_37_471 or k141_37_542. Rhea 14005, 14006; KEGG R01001; MetaNetX MNXR97012.
- L-Cysteine + O-Succinyl-L-homoserine -> L-Cystathionine + H+ + Succinate in the cytosol. O-succinylhomoserine lyase (L-cysteine) (EC 2.5.1.48), encoded by k141_37_354 or k141_37_454 or k141_37_471 or k141_37_542. Rhea 20397, 20398; KEGG R03260; MetaNetX MNXR104380.
- L-Cystathionine + H2O -> L-Homocysteine + Ammonium + Pyruvate in the cytosol. Cystathionine b-lyase (EC 4.4.1.8), encoded by k141_37_303 or k141_37_454 or k141_37_471. Rhea 13965, 13966; KEGG R01286; MetaNetX MNXR96469.
- L-Homocysteine + L-Serine -> L-Cystathionine + H2O in the cytosol. Cystathionine beta synthase (EC 4.2.1.22), encoded by k141_37_472. Rhea 10112, 10113; KEGG R01290; MetaNetX MNXR97019.
- S-Adenosyl-L-methionine + L-Homocysteine -> S-Adenosyl-L-homocysteine + H+ + L-Methionine in the cytosol. Homocysteine S-methyltransferase (EC 2.1.1.10), encoded by k141_34_166. Rhea 21820, 21821; KEGG R00650; MetaNetX MNXR100577.
- S-Adenosyl-L-homocysteine + H2O -> Adenine + S-Ribosyl-L-homocysteine in the cytosol. S-adenosylhomocysteine nucleosidase (EC 3.2.2.9), encoded by k141_37_465 or k141_37_678. Rhea 17805, 17806; KEGG R00194; MetaNetX MNXR95625.
- S-Ribosyl-L-homocysteine -> 4,5-dihydroxy-2,3-pentanedione + L-Homocysteine in the cytosol. S-ribosylhomocysteine cleavage enzyme (EC 4.4.1.21), encoded by k141_37_469. Rhea 17753, 17754; KEGG R01291; MetaNetX MNXR104026.
- L-Homocysteine + S-Methyl-L-methionine -> H+ + 2 L-Methionine in the cytosol. Homocysteine Methyltransferase (EC 2.1.1.10), no gene assigned. Rhea 26337, 26338; KEGG R11063; MetaNetX MNXR100578.
- ATP + H2O + L-Methionine -> S-Adenosyl-L-methionine + Phosphate + Diphosphate in the cytosol. Methionine adenosyltransferase (EC 2.5.1.6), encoded by k141_37_418. Rhea 21080, 21081; KEGG R00177; MetaNetX MNXR101407.
- S-Adenosyl-L-methionine + Cytosine <-> 5-Methylcytosine + S-Adenosyl-L-homocysteine + H+ in the cytosol. Cytosine 5 methyltransferase (EC 2.1.1.37), encoded by k141_34_436. MetaNetX MNXR97062.
- H2O + L-Methionine -> 2-Oxobutanoate + Methanethiol + Ammonium in the cytosol. Methionine g lyase (EC 4.4.1.11), encoded by k141_37_354 or k141_37_454 or k141_37_471. Rhea 23800, 23801; KEGG R00654; MetaNetX MNXR101474.
- L-Homocysteine + 5 Methyltetrahydropteroyltri L glutamate C25H36N8O12 <-> Tetrahydropteroyltri L glutamate C24H34N8O12 + L-Methionine in the cytosol. MS_1, encoded by k141_34_449.
- 5-Methyltetrahydrofolate + L-Homocysteine -> H+ + L-Methionine + 5,6,7,8-Tetrahydrofolate in the cytosol. Methionine synthase (EC 2.1.1.13), encoded by k141_37_123. Rhea 11172, 11173; KEGG R00946; MetaNetX MNXR101481.
- L-Homocysteine + 5 Methyltetrahydropteroyltri L glutamate C25H36N8O12 -> Tetrahydropteroyltri L glutamate C24H34N8O12 + L-Methionine in the cytosol. 5 methyltetrahydropteroyltriglutamate homocysteine S methyltransferase (EC 2.1.1.14), encoded by k141_37_123. Rhea 21196, 21197; KEGG R04405; MetaNetX MNXR101555.
- Hydrogen sulfide + O-Succinyl-L-homoserine <-> L-Homocysteine + Succinate + H+ in the cytosol. O succinylhomoserine lyase  H2S (EC 2.5.1.-, 2.5.1.48), encoded by k141_37_354 or k141_37_454. Rhea 27826, 27827; KEGG R01288; MetaNetX MNXR104382.
- Hydrogen sulfide + O-Succinyl-L-homoserine <-> H+ + L-Homocysteine + Succinate in the cytosol. O-succinylhomoserine lyase (H2S) (EC 2.5.1.-, 2.5.1.48), encoded by k141_37_354 or k141_37_471. Rhea 27826, 27827; KEGG R01288; MetaNetX MNXR104382.
- L-Methionine Sulfoxide + Reduced thioredoxin -> H2O + L-Methionine + Oxidized thioredoxin in the cytosol. L-methionine-S-oxide reductase (EC 1.8.4.13, 1.8.4.14), no gene assigned. KEGG R02025; MetaNetX MNXR101484.
- L-methionine-R-sulfoxide + Reduced thioredoxin -> H2O + L-Methionine + Oxidized thioredoxin in the cytosol. L-methionine-R-sulfoxide reductase (EC 1.8.4.14), no gene assigned. KEGG R07608; MetaNetX MNXR138594.
- L-Homoserine + Succinyl-CoA -> CoA + O-Succinyl-L-homoserine in the cytosol. Homoserine O-succinyltransferase (EC 2.3.1.46), encoded by k141_29_61. Rhea 22008, 22009; KEGG R01777; MetaNetX MNXR100741.
- H2O + O-Succinyl-L-homoserine -> 2-Oxobutanoate + H+ + Ammonium + Succinate in the cytosol. O succinylhomoserine lyase  elimination   reversible (EC 2.5.1.48, 4.2.99.9), encoded by k141_37_454 or k141_37_471. KEGG R00999; MetaNetX MNXR104384.

Genes: k141_37_465, k141_37_678, k141_37_354, k141_37_472, k141_37_542, k141_37_471, k141_37_454, k141_37_303, k141_34_436, k141_34_166, k141_29_61, k141_37_418, k141_37_123, k141_34_449, k141_37_469

Subsystem: Methionine Metabolism